Exchange and demand reactions in Bifidobacteriaceae bacterium NR026
Subsystem of 2026098.4 (emmamglass/bacterialvaginosis_interactions), a genome-scale metabolic model of Bifidobacteriaceae bacterium NR026. It holds 99 reactions.

Boundary reactions, extracellular, both ways: Catechol; Celloheptaose; 5-Methyltetrahydrofolate; Farnesylfarnesylgeraniol; Mg; Sphinganine 1-phosphate; fructoselysine; Quinolinate; Selenite; L-Malate; L-ala-L-leu; K+; 3-Methyl-2-oxobutanoate; Citrate; Cl-; hexadecanoyl-acp; L-Prolinylglycine; Na+; Supraene; L-ala-L-gln; tetracosanoate; L-met-L-ala; Selenate; Selenocysteine; Tetrathionate; Oxaloacetate; Ala-Ala; Malonyl-CoA; Glycerophosphoglycerol; TPP; Ca2+; UDP-N-acetylglucosamine; Dethiobiotin; Sulfate; Mn2+; 3MOP; dAMP; L-ala-L-his; Farnesyldiphosphate; Acetyl-ACP; fe3; Co3+; FADH2; Tetradecenoyl-CoA; L-alanine-D-glutamate-meso-2,6-diaminoheptanedioate-D-alanine; methymenaquinol 7; H+; Sulfite; H2O; L-Alanine; L-Arginine; L-Asparagine; L-Aspartate; L-Cysteine; L-Glutamine; L-Glutamate; Glycine; L-Histidine; L-Isoleucine; L-Leucine; L-Lysine; L-Methionine; L-Phenylalanine; L-Proline; L-Serine; L-Threonine; L-Tryptophan; L-Tyrosine; L-Valine; D-Glucose; Co2+; Fe2+; Dihydropteroate; Galactose; Phosphopantetheine; 4MOP; Dephospho-CoA; Putrescine; N-Acetylputrescine; Succinate; Niacin; 4-Hydroxybutanoate; Pantoate; Prephenate; 2-Hydroxybutyrate; Cellotetraose; PACT; LL-2,6-Diaminopimelate; Citrulline; 5-10-Methylenetetrahydrofolate; 2-Dehydropantoate; N-Acetyl-D-glucosamine1-phosphate; FAD; NH3; Nitrite; Sarcosine; O2; 6-hydroxymethyl dihydropterin.

Boundary reactions, cytosol, leaves the system: Biomass.